Purine metabolism in Halomonas campaniensis
Subsystem of KBase model GCF_000696485.1, a genome-scale metabolic model of Halomonas campaniensis. It holds 57 reactions and 54 genes.
The model file names no subsystems; reactions are grouped by the subsystem or pathway that their identifiers have in BiGG, VMH, KEGG or MetaCyc, so a group may be only a fragment of its pathway.

1. guanosine-3',5'-bis(diphosphate) 3'-diphosphohydrolase, EC 3.1.7.2
   H2O + Guanosine 3',5'-bis(diphosphate) -> PPi + GDP  (cytosol)
   Genes: FF32_RS05730

2. (S)-ureidoglycolate amidohydrolase (decarboxylating), EC 3.5.1.116, 3.5.3.19
   H2O + 2 H+ + Ureidoglycolate -> CO2 + 2 NH3 + Glyoxalate  (cytosol)
   Genes: FF32_RS01985

3. ATP:AMP phosphotransferase, EC 2.7.4.3
   ATP + AMP + H+ <-> 2 ADP  (cytosol)
   Genes: FF32_RS02230

4. 1-(5-Phospho-D-ribosyl)-5-amino-4-imidazolecarboxylate carboxy-lyase, EC 4.1.1.21
   H+ + 5'-Phosphoribosyl-4-carboxy-5-aminoimidazole -> CO2 + AIR  (cytosol)
   Genes: (FF32_RS00430 and FF32_RS00425) or FF32_RS00425 or FF32_RS00430

5. 2-(Formamido)-N1-(5-phosphoribosyl)acetamidine cyclo-ligase (ADP-forming), EC 6.3.3.1
   ATP + 5'-Phosphoribosylformylglycinamidine <-> ADP + Phosphate + H+ + AIR  (cytosol)
   Genes: FF32_RS13720

6. 2'-Deoxyguanosine 5'-monophosphate phosphohydrolase, EC 3.1.3.5
   H2O + dGMP -> Phosphate + Deoxyguanosine  (cytosol)
   Genes: FF32_RS12920

7. Deoxyguanosine:orthophosphate ribosyltransferase, EC 2.4.2.1, 2.4.2.4
   Phosphate + Deoxyguanosine <-> Guanine + deoxyribose-1-phosphate  (cytosol)
   Genes: FF32_RS10285 and FF32_RS00915

8. guanosine:phosphate alpha-D-ribosyltransferase, EC 2.4.2.1, 2.4.2.15
   Phosphate + Guanosine <-> Guanine + Ribose 1-phosphate  (cytosol)
   Genes: FF32_RS10285 and FF32_RS00915

9. GMP:diphosphate 5-phospho-alpha-D-ribosyltransferase, EC 2.4.2.22, 2.4.2.7, 2.4.2.8
   PRPP + Guanine -> PPi + H+ + GMP  (cytosol)
   Genes: FF32_RS13865 or FF32_RS13795

10. Guanosine 5'-monophosphate phosphohydrolase, EC 3.1.3.5
   H2O + GMP -> Phosphate + Guanosine  (cytosol)
   Genes: FF32_RS12920

11. ATP:GMP phosphotransferase, EC 2.7.4.8
   ATP + H+ + GMP <-> ADP + GDP  (cytosol)
   Genes: FF32_RS05740

12. Guanine aminohydrolase, EC 3.5.4.3
   H2O + H+ + Guanine -> NH3 + XAN  (cytosol)
   Genes: FF32_RS14015 and FF32_RS07670

13. hypoxanthine:NAD+ oxidoreductase, EC 1.17.1.4
   H2O + NAD + HYXN <-> NADH + H+ + XAN  (cytosol)
   Genes: (FF32_RS07675 and FF32_RS14025) or (FF32_RS07680 and FF32_RS14030) or (FF32_RS07680 and FF32_RS14030)

14. xanthine:NAD+ oxidoreductase, EC 1.1.1.204, 1.17.1.4
   H2O + NAD + XAN -> NADH + H+ + Urate  (cytosol)
   Genes: FF32_RS07675 and FF32_RS07680 and FF32_RS14030 and FF32_RS14025

15. XMP:pyrophosphate phosphoribosyltransferase, EC 2.4.2.22, 2.4.2.8
   PRPP + XAN -> PPi + H+ + XMP  (cytosol)
   Genes: FF32_RS13865 or FF32_RS13795

16. Xanthosine-5'-phosphate:L-glutamine amido-ligase (AMP-forming), EC 6.3.5.2
   H2O + ATP + L-Glutamine + XMP -> PPi + AMP + L-Glutamate + 3 H+ + GMP  (cytosol)
   Genes: FF32_RS10215

17. Xanthosine 5'-phosphate phosphohydrolase, EC 3.1.3.5
   H2O + XMP -> Phosphate + Xanthosine  (cytosol)
   Genes: FF32_RS12920

18. Xanthosine:orthophosphate ribosyltransferase, EC 2.4.2.-, 2.4.2.1
   Phosphate + Xanthosine <-> XAN + Ribose 1-phosphate  (cytosol)
   Genes: FF32_RS10285 and FF32_RS00915

19. inosine:phosphate alpha-D-ribosyltransferase, EC 2.4.2.1, 2.4.2.15
   Phosphate + Inosine <-> HYXN + Ribose 1-phosphate  (cytosol)
   Genes: FF32_RS10285 and FF32_RS00915

20. IMP:diphosphate phospho-D-ribosyltransferase, EC 2.4.2.8
   PRPP + HYXN -> PPi + H+ + IMP  (cytosol)
   Genes: FF32_RS13865

21. IMP:L-aspartate ligase (GDP-forming), EC 6.3.4.4
   GTP + L-Aspartate + IMP -> Phosphate + GDP + 2 H+ + Adenylosuccinate  (cytosol)
   Genes: FF32_RS17320

22. N6-(1,2-dicarboxyethyl)AMP AMP-lyase (fumarate-forming), EC 4.3.2.2
   Adenylosuccinate <-> AMP + Fumarate  (cytosol)
   Genes: FF32_RS11095

23. 1-(5'-Phosphoribosyl)-5-amino-4-(N-succinocarboxamide)-imidazole AMP-lyase, EC 4.3.2.2
   SAICAR <-> H+ + Fumarate + AICAR  (cytosol)
   Genes: FF32_RS11095

24. 10-Formyltetrahydrofolate:5'-phosphoribosyl-5-amino-4-imidazolecarboxamide formyltransferase, EC 2.1.2.3
   10-Formyltetrahydrofolate + AICAR <-> Tetrahydrofolate + FAICAR  (cytosol)
   Genes: FF32_RS15765

25. 10-Formyltetrahydrofolate:5'-phosphoribosylglycinamide formyltransferase, EC 2.1.2.2
   10-Formyltetrahydrofolate + GAR <-> H+ + Tetrahydrofolate + N-Formyl-GAR  (cytosol)
   Genes: FF32_RS13715

26. 5'-Phosphoribosylformylglycinamide:L-glutamine amido-ligase (ADP-forming), EC 6.3.5.3
   H2O + ATP + L-Glutamine + N-Formyl-GAR -> ADP + Phosphate + L-Glutamate + H+ + 5'-Phosphoribosylformylglycinamidine  (cytosol)
   Genes: FF32_RS02410

27. IMP 1,2-hydrolase (decyclizing), EC 2.1.2.3, 3.5.4.10
   H2O + IMP <-> FAICAR  (cytosol)
   Genes: FF32_RS15765

28. Inosine 5'-monophosphate phosphohydrolase, EC 3.1.3.5, 3.1.3.99
   H2O + IMP -> Phosphate + Inosine  (cytosol)
   Genes: FF32_RS12920

29. IMP:NAD+ oxidoreductase, EC 1.1.1.205
   H2O + NAD + IMP <-> NADH + H+ + XMP  (cytosol)
   Genes: FF32_RS10255 and FF32_RS09690

30. Deoxyinosine:orthophosphate ribosyltransferase, EC 2.4.2.1, 2.4.2.4
   Phosphate + Deoxyinosine <-> HYXN + deoxyribose-1-phosphate  (cytosol)
   Genes: FF32_RS10285 and FF32_RS00915

31. Deoxyadenosine:orthophosphate ribosyltransferase, EC 2.4.2.1
   Phosphate + Deoxyadenosine <-> Adenine + deoxyribose-1-phosphate  (cytosol)
   Genes: FF32_RS10285 and FF32_RS00915

32. AMP:diphosphate phospho-D-ribosyltransferase, EC 2.4.2.7, 2.4.2.8
   PRPP + Adenine -> PPi + AMP + H+  (cytosol)
   Genes: FF32_RS13790

33. Adenosine:phosphate alpha-D-ribosyltransferase, EC 2.4.2.1
   Phosphate + Adenosine <-> Adenine + Ribose 1-phosphate  (cytosol)
   Genes: FF32_RS10285 and FF32_RS00915

34. rxn04457
   5-Hydroxy-2-oxo-4-ureido-2,5-dihydro-1H-imidazole-5-carboxylate -> CO2 + (R)-Allantoin  (cytosol)

35. 5-phosphoribosylamine:diphosphate phospho-alpha-D-ribosyltransferase (glutamate-amidating), EC 2.4.2.14
   H2O + L-Glutamine + PRPP -> PPi + L-Glutamate + H+ + 5-Phosphoribosylamine  (cytosol)
   Genes: FF32_RS13650

36. 5-Phospho-D-ribosylamine:glycine ligase (ADP-forming), EC 6.3.4.13
   ATP + Glycine + 5-Phosphoribosylamine -> ADP + Phosphate + H+ + GAR  (cytosol)
   Genes: FF32_RS00135

37. ATP:GDP phosphotransferase, EC 2.7.4.6
   ATP + GDP <-> ADP + GTP  (cytosol)
   Genes: FF32_RS09085

38. Adenosine 5'-monophosphate phosphohydrolase, EC 3.1.3.5
   H2O + AMP -> Phosphate + Adenosine  (cytosol)
   Genes: FF32_RS12920

39. Adenosine aminohydrolase, EC 3.5.4.4
   H2O + H+ + Adenosine -> NH3 + Inosine  (cytosol)
   Genes: FF32_RS13985

40. P1,P4-bis(5'-adenosyl)-tetraphosphate nucleotidebisphosphohydrolase, EC 3.6.1.41
   H2O + AppppA -> 2 ADP  (cytosol)
   Genes: FF32_RS01495

41. ATP:(d)GMP phosphotransferase, EC 2.7.4.12, 2.7.4.8
   ATP + H+ + dGMP <-> ADP + dGDP  (cytosol)
   Genes: FF32_RS05740

42. ATP:dGDP phosphotransferase, EC 2.7.4.6
   ATP + dGDP <-> ADP + dGTP  (cytosol)
   Genes: FF32_RS09085

43. 1-(5-Phosphoribosyl)-5-amino-4-carboxyimidazole:L-aspartate ligase (ADP-forming), EC 6.3.2.6
   ATP + L-Aspartate + 5'-Phosphoribosyl-4-carboxy-5-aminoimidazole -> ADP + Phosphate + H+ + SAICAR  (cytosol)
   Genes: FF32_RS02335

44. ATP:IDP phosphotransferase, EC 2.7.4.6
   ATP + IDP <-> ADP + ITP  (cytosol)
   Genes: FF32_RS09085

45. ADPribose ribophosphohydrolase, EC 3.6.1.-, 3.6.1.13, 3.6.1.21
   H2O + ADPribose -> AMP + 2 H+ + ribose-5-phosphate  (cytosol)
   Genes: FF32_RS17550 and FF32_RS14950

46. 2'-Deoxyadenosine 5'-diphosphate:oxidized-thioredoxin 2'-oxidoreductase, EC 1.17.4.1
   ADP + trdrd -> H2O + dADP + trdox  (cytosol)
   Genes: FF32_RS16735 and FF32_RS16725 and FF32_RS16730

47. ATP:dAMP phosphotransferase, EC 2.7.4.11, 2.7.4.3
   ATP + H+ + dAMP <-> ADP + dADP  (cytosol)
   Genes: FF32_RS02230

48. ATP:dADP phosphotransferase, EC 2.7.4.6
   ATP + dADP <-> ADP + dATP  (cytosol)
   Genes: FF32_RS09085

49. ATP:sulfate adenylyltransferase, EC 2.7.7.4
   ATP + Sulfate <-> PPi + APS  (cytosol)
   Genes: (FF32_RS17915 and FF32_RS17535) or (FF32_RS17530 and FF32_RS17910)

50. ATP:adenylylsulfate 3'-phosphotransferase, EC 2.7.1.25
   ATP + APS <-> ADP + 3-phosphoadenylylsulfate + H+  (cytosol)
   Genes: FF32_RS17910

51. ATP:GTP 3'-diphosphotransferase, EC 2.7.6.5
   ATP + GTP <-> AMP + 2 H+ + Guanosine 5'-triphosphate,3'-diphosphate  (cytosol)
   Genes: FF32_RS16590 or FF32_RS05730

52. ATP diphosphate-lyase (cyclizing; 3',5'-cyclic-AMP-forming), EC 4.6.1.1
   ATP -> PPi + H+ + cAMP  (cytosol)
   Genes: (FF32_RS02265 and FF32_RS00400 and FF32_RS09640) or (FF32_RS02265 and FF32_RS00400 and FF32_RS09640)

53. Urea amidohydrolase, EC 3.5.1.5
   H2O + 2 H+ + Urea -> CO2 + 2 NH3  (cytosol)
   Genes: (FF32_RS04880 and FF32_RS04870 and FF32_RS04875) or (FF32_RS04865 and FF32_RS04925 and FF32_RS04860 and FF32_RS04855)

54. 2'-Deoxyadenosine 5'-monophosphate phosphohydrolase, EC 3.1.3.5
   H2O + dAMP -> Phosphate + Deoxyadenosine  (cytosol)
   Genes: FF32_RS12920

55. Deoxyadenosine aminohydrolase, EC 3.5.4.4
   H2O + H+ + Deoxyadenosine -> NH3 + Deoxyinosine  (cytosol)
   Genes: FF32_RS13985

56. 2'-Deoxyguanosine 5'-diphosphate:oxidized-thioredoxin 2'-oxidoreductase, EC 1.17.4.1
   GDP + trdrd -> H2O + dGDP + trdox  (cytosol)
   Genes: FF32_RS16735 and FF32_RS16725 and FF32_RS16730

57. ATP:carbamate phosphotransferase, EC 2.7.2.2
   ATP + CO2 + NH3 <-> ADP + 2 H+ + Carbamoylphosphate  (cytosol)
   Genes: FF32_RS10400

Genes: FF32_RS13865, FF32_RS10285, FF32_RS00915, FF32_RS11095, FF32_RS07675, FF32_RS14025, FF32_RS07680, FF32_RS14030, FF32_RS17910, FF32_RS05730, FF32_RS01985, FF32_RS02230, FF32_RS12920, FF32_RS00430, FF32_RS00425, FF32_RS10215, FF32_RS13790, FF32_RS13650, FF32_RS09085, FF32_RS17320, FF32_RS01495, FF32_RS05740, FF32_RS13795, FF32_RS02335, FF32_RS15765, FF32_RS17550, FF32_RS14950, FF32_RS00135, FF32_RS16735, FF32_RS16725, FF32_RS16730, FF32_RS17915, FF32_RS17535, FF32_RS17530, FF32_RS16590, FF32_RS02265, FF32_RS00400, FF32_RS09640, FF32_RS04880, FF32_RS04870, FF32_RS04875, FF32_RS04865, FF32_RS04925, FF32_RS04860, FF32_RS04855, FF32_RS13720, FF32_RS10255, FF32_RS09690, FF32_RS02410, FF32_RS10400, FF32_RS14015, FF32_RS07670, FF32_RS13715, FF32_RS13985